D-Alanine metabolism in Bacteroides uniformis CL03T12C37
Subsystem of 997890.6 (emmamglass/PATHGENN), a genome-scale metabolic model of Bacteroides uniformis CL03T12C37. It holds 3 reactions and 7 genes.
The model file names no subsystems; reactions are grouped by the subsystem or pathway that their identifiers have in BiGG, VMH, KEGG or MetaCyc, so a group may be only a fragment of its pathway.
Gene identifiers with a prefix, such as aps:CFPG_122, appear to be sequence matches in KEGG and can belong to other species.

- L-Alanine ⇌ D-Alanine in the cytosol. ALAR (EC 5.1.1.1), encoded by aps:CFPG_122.
- D-Alanine + (Ribitol phosphate)n + ATP ⇌ O-D-Alanyl-poly(ribitol phosphate) + PPi + AMP + H+ in the cytosol. D-Alanine:poly(ribitol phosphate) ligase (AMP-forming) (EC 6.1.1.13), encoded by bun:Bun01g_05400 or cwe:CO701_07800 or jsv:CNX70_13235.
- ATP + 2 D-Alanine → ADP + Phosphate + H+ + Ala-Ala in the cytosol. ALAALAr (EC 6.3.2.4), encoded by bun:Bun01g_03270 or hhy:Halhy_2387 or gme:Gmet_0415.